Ubiquinone and other terpenoid-quinone biosynthesis in Cutibacterium acnes HL074PA1
Subsystem of AGORA2 Cutibacterium acnes HL074PA1, a genome-scale metabolic model of Cutibacterium acnes HL074PA1, version 2.01. It holds 20 reactions and 9 genes.

reaction | equation | compartment | EC | gene rule | PMID
AMMQLT8: S-adenosylmethione:2-demthylmenaquinole methyltransferase (menaquinone 8) | 2-Demethylmenaquinol 8 + S-Adenosyl-L-methionine → S-Adenosyl-L-homocysteine + H+ + Menaquinol 8 | cytosol | 2.1.1.163 | - | -
AMMQT8r: S-adenosylmethione:2-demthylmenaquinone methyltransferase (menaquinone 8) | 2-Demethylmenaquinone 8 + S-Adenosyl-L-methionine ⇌ S-Adenosyl-L-homocysteine + H+ + Menaquinone 8 | cytosol | - | 765076.3.287.peg | -
CHRPL: Chorismate pyruvate lyase | chorismate → 4-hydroxybenzoate + Pyruvate | cytosol | 4.1.3.40 | - | -
HBZOPT: Hydroxybenzoate octaprenyltransferase | 4-hydroxybenzoate + all-trans-Octaprenyl diphosphate → 3-Octaprenyl-4-hydroxybenzoate + Diphosphate | cytosol | 2.5.1.39 | - | -
OPHBDC: Octaprenyl-hydroxybenzoate decarboxylase | 3-Octaprenyl-4-hydroxybenzoate + H+ → 2-Octaprenylphenol + CO2 | cytosol | 4.1.1.- | - | -
OPHHX3: 2-Octaprenylphenol hydroxylase (anaerobic) | 2-Octaprenylphenol + 2 ATP + 3 H2O + NAD+ → 2-Octaprenyl-6-hydroxyphenol + 2 ADP + 3 H+ + NADH + 2 phosphate | cytosol | - | - | -
OHPHM: 2-octaprenyl-6-hydroxyphenol methylase | 2-Octaprenyl-6-hydroxyphenol + S-Adenosyl-L-methionine → 2-Octaprenyl-6-methoxyphenol + S-Adenosyl-L-homocysteine + H+ | cytosol | 2.1.1.222, 2.1.1.64 | - | -
OMPHHX3: 2-octaprenyl-6-methoxyphenol hydroxylase (anaerobic) | 2-Octaprenyl-6-methoxyphenol + 2 ATP + 3 H2O + NAD+ → 2-Octaprenyl-6-methoxy-1,4-benzoquinol + 2 ADP + 3 H+ + NADH + 2 phosphate | cytosol | 1.14.13.- | - | -
OMBZLM: 2-Octaprenyl-6-methoxy-benzoquinol methylase | 2-Octaprenyl-6-methoxy-1,4-benzoquinol + S-Adenosyl-L-methionine → 2-Octaprenyl-3-methyl-6-methoxy- 1,4-benzoquinol + S-Adenosyl-L-homocysteine + H+ | cytosol | 2.1.1.201 | - | -
OMMBLHX3: 2-Octaprenyl-3-methyl-6-methoxy-1,4-benzoquinol hydroxylase (anaerobic) | 2-Octaprenyl-3-methyl-6-methoxy- 1,4-benzoquinol + 2 ATP + 3 H2O + NAD+ → 2-Octaprenyl-3-methyl-5-hydroxy-6-methoxy-1,4-benzoquinol + 2 ADP + 3 H+ + NADH + 2 phosphate | cytosol | 1.14.13.- | - | -
DMQMT: 3-Dimethylubiquinonol 3-methyltransferase | 2-Octaprenyl-3-methyl-5-hydroxy-6-methoxy-1,4-benzoquinol + S-Adenosyl-L-methionine → S-Adenosyl-L-homocysteine + H+ + Ubiquinol-8 | cytosol | 2.1.1.64 | - | -
ICHORS: isochorismate synthase | chorismate ⇌ Isochorismate | cytosol | 5.4.99.6 | 765076.3.1199.peg | -
SEPHCHS: 2-succinyl-5-enolpyruvyl-6-hydroxy-3-cyclohexene-1-carboxylic-acid synthase | 2-Oxoglutarate + H+ + Isochorismate → 2-Succinyl-5-enolpyruvyl-6-hydroxy-3-cyclohexene-1-carboxylate + CO2 | cytosol | 2.2.1.9 | 765076.3.1198.peg | -
SHCHCS3: 2-succinyl-6-hydroxy-2,4-cyclohexadiene-1-carboxylate synthase | 2-Succinyl-5-enolpyruvyl-6-hydroxy-3-cyclohexene-1-carboxylate → 2-Succinyl-6-hydroxy-2,4-cyclohexadiene-1-carboxylate + Pyruvate | cytosol | 4.2.99.20 | - | -
SUCBZS: O-succinylbenzoate-CoA synthase | 2-Succinyl-6-hydroxy-2,4-cyclohexadiene-1-carboxylate → H2O + o-Succinylbenzoate | cytosol | 4.2.1.- | 765076.3.1197.peg | -
SUCBZL: o-succinylbenzoate-CoA ligase | ATP + CoA + o-Succinylbenzoate → AMP + Diphosphate + O-Succinylbenzoyl-CoA | cytosol | 6.2.1.26 | 765076.3.1201.peg | -
DHNAS: 1,4-dihydroxy-2-naphthoyl-CoA synthase | H+ + O-Succinylbenzoyl-CoA → 1,4-Dihydroxy-2-naphthoyl-CoA + H2O | cytosol | - | HMPREF9574_RS05875 | -
NCOAH: 1,4-dihydroxy-2-naphthoyl-CoA hydrolase | 1,4-Dihydroxy-2-naphthoyl-CoA + H2O → CoA + 1,4-Dihydroxy-2-naphthoate + H+ | cytosol | - | 765076.3.1076.peg | -
DHNAOT: 1,4-dihydroxy-2-naphthoate octaprenyltransferase | 1,4-Dihydroxy-2-naphthoate + all-trans-Octaprenyl diphosphate → 2-Demethylmenaquinone 8 + CO2 + H+ + Diphosphate | cytosol | - | 765076.3.279.peg | -
NPHS: naphthoate synthase | O-Succinylbenzoyl-CoA → CoA + 1,4-Dihydroxy-2-naphthoate | cytosol | 4.1.3.36 | 765076.3.1202.peg | -